One subsystem of agita_genomic (mishakula-group/Dechloromonas_agitata_GSM), a genome-scale metabolic model of an organism or community that the file does not name: 4 reactions and 1 gene.

reaction | equation | compartment | EC | gene rule | PMID
L-Glutamine amidohydrolase | H2O-c0 + L-Glutamine-c0 => NH3-c0 + L-Glutamate-c0 | cytosol | 3.5.1.38, 3.5.1.2 | NZ_KI912532_1_1779563_1780186 | -
L-Asparagine amidohydrolase | H2O-c0 + L-Asparagine-c0 => NH3-c0 + L-Aspartate-c0 | cytosol | 3.5.1.38, 3.5.1.2 | NZ_KI912532_1_1779563_1780186 | -
L-Aspartate ammonia-lyase | L-Aspartate-c0 => NH3-c0 + Fumarate-c0 | cytosol | 3.5.1.38, 3.5.1.2 | NZ_KI912532_1_1779563_1780186 | -
D-Glutamine amidohydrolase | H2O-c0 + D-Glutamine => NH3-c0 + D-Glutamate-c0 | cytosol | 3.5.1.38, 3.5.1.2 | NZ_KI912532_1_1779563_1780186 | -

Subsystem: L-glutamate biosynthesis I